glutaminyl-tRNAgln biosynthesis via transamidation in an organism or community that the file does not name
Subsystem of BO (cumbof/muODE), a genome-scale metabolic model of an organism or community that the file does not name. It holds 5 reactions and 3 genes.

1. L-Glutamine amidohydrolase, EC 3.5.1.38, 3.5.1.1
   H2O + L-Glutamine -> L-Glutamate + NH3  (cytosol)
   Genes: CP012938_1_1389
   KEGG R00256; MetaNetX MNXR100030

2. L-Glutamate:tRNA(Glu) ligase (AMP-forming), EC 6.1.1.17
   ATP + L-Glutamate + tRNA-Glu -> H+ + AMP + PPi + L-Glutamyl-tRNA-Glu  (cytosol)
   Genes: CP012938_1_2758
   KEGG R05578; MetaNetX MNXR100295

3. L-Asparagine amidohydrolase, EC 3.5.1.38, 3.5.1.1
   H2O + L-Asparagine -> NH3 + L-Aspartate  (cytosol)
   Genes: CP012938_1_1389
   KEGG R00485; MetaNetX MNXR96056

4. L-Aspartate ammonia-lyase, EC 4.3.1.1
   L-Aspartate -> NH3 + Fumarate  (cytosol)
   Genes: CP012938_1_1389 or CP012938_1_2768
   KEGG R00490; MetaNetX MNXR96099

5. D-Glutamine amidohydrolase, EC 3.5.1.38, 3.5.1.1
   H2O + D-Glutamine -> NH3 + D-Glutamate  (cytosol)
   Genes: CP012938_1_1389
   KEGG R01579; MetaNetX MNXR107063

Genes: CP012938_1_1389, CP012938_1_2768, CP012938_1_2758